One subsystem of AGORA2 Escherichia coli P0304816 5, a genome-scale metabolic model of Escherichia coli P0304816 5, version 2.01: 190 reactions and 28 genes (part 1 of 2).

1. 14-methyl-hexa-decanoyl-ACP[acyl-carrier-protein] transferase, EC 2.3.1.180
   14-methyl-hexa-decanoyl-ACP + Coenzyme A ⇌ acyl carrier protein + fa12coa,Anteiso-C17:0 CoA Anteisoheptadecanoyl-CoA  (cytosol)
   Genes: ECP03048165_RS08295
   MetaNetX MNXR53361

2. 2-methylbutanoyl-CoA[acyl-carrier-protein] transferase, EC 2.3.1.180
   2-methylbutanoyl-CoA(4-) + acyl carrier protein ⇌ 2-methylbutanoyl-ACP,2-methylbutyryl-ACP + Coenzyme A  (cytosol)
   Genes: ECP03048165_RS08295
   MetaNetX MNXR53357

3. 12-methyl-tetra-decanoyl-ACP[acyl-carrier-protein] transferase, EC 2.3.1.180
   12-methyl-tetra-decanoyl-ACP + Coenzyme A ⇌ acyl carrier protein + fa4coa,Anteiso-C15:0 CoA Anteisopentadecanoyl-CoA  (cytosol)
   Genes: ECP03048165_RS08295
   MetaNetX MNXR53360

4. 2-methylpropionyl-CoA[acyl-carrier-protein] transferase, EC 2.3.1.180
   acyl carrier protein + isobutyryl-CoA(4-) ⇌ 2-methylpropionyl-ACP,isobutyryl-ACP + Coenzyme A  (cytosol)
   Genes: ECP03048165_RS08295
   MetaNetX MNXR53359

5. 14-methyl-pentadecanoyl-ACP[acyl-carrier-protein] transferase, EC 2.3.1.180
   14-methyl-pentadecanoyl-ACP + Coenzyme A ⇌ acyl carrier protein + fa6coa,Iso-C16:0 CoA Isohexadecanoyl-CoA  (cytosol)
   Genes: ECP03048165_RS08295
   MetaNetX MNXR53365

6. 15-methyl-hexa-decanoyl-ACP[acyl-carrier-protein] transferase, EC 2.3.1.180
   15-methyl-hexa-decanoyl-ACP + Coenzyme A ⇌ acyl carrier protein + fa11coa, Iso-C17:0 CoA Isoheptadecanoyl-CoA  (cytosol)
   Genes: ECP03048165_RS08295
   MetaNetX MNXR53363

7. 13-methyl-tetra-decanoyl-ACP[acyl-carrier-protein] transferase, EC 2.3.1.180
   13-methyl-tetra-decanoyl-ACP + Coenzyme A ⇌ acyl carrier protein + fa3coa,Iso-C15:0 CoA Isopentadecanoyl-CoA  (cytosol)
   Genes: ECP03048165_RS08295
   MetaNetX MNXR53362

8. 12-methyl-tridecanoyl-ACP[acyl-carrier-protein] transferase, EC 2.3.1.180
   12-methyl-tridecanoyl-ACP + Coenzyme A ⇌ acyl carrier protein + fa1coa,Iso-C14:0 CoA Isotetradecanoyl-CoA  (cytosol)
   Genes: ECP03048165_RS08295
   MetaNetX MNXR53364

9. 3-methylbutanoyl-CoA[acyl-carrier-protein] transferase, EC 2.3.1.180
   acyl carrier protein + Isovaleryl-CoA ⇌ 3-methylbutanoyl-ACP,isovaleryl-ACP + Coenzyme A  (cytosol)
   Genes: ECP03048165_RS08295
   MetaNetX MNXR53358

10. hexadecanoyl-ACP[acyl-carrier-protein] transferase, EC 2.3.1.180
   Coenzyme A + Palmitoyl-ACP (n-C16:0ACP) ⇌ acyl carrier protein + Palmitoyl-CoA (n-C16:0CoA)  (cytosol)
   Genes: ECP03048165_RS08295
   MetaNetX MNXR78083

11. stearyl-ACP[acyl-carrier-protein] transferase, EC 2.3.1.180
   Coenzyme A + Octadecanoyl-ACP (n-C18:0ACP) ⇌ acyl carrier protein + Stearoyl-CoA (n-C18:0CoA)  (cytosol)
   Genes: ECP03048165_RS08295
   MetaNetX MNXR53368

12. tetradecanoyl-ACP[acyl-carrier-protein] transferase, EC 2.3.1.180
   Coenzyme A + Myristoyl-ACP (n-C14:0ACP) ⇌ acyl carrier protein + Tetradecanoyl-CoA (n-C14:0CoA)  (cytosol)
   Genes: ECP03048165_RS08295
   MetaNetX MNXR53366

13. myristoyl-1-acylglycerol-3-phosphate O-acyltransferase, EC 2.3.1.51
   1-tetradecanoyl-sn-glycerol 3-phosphate + Tetradecanoyl-CoA (n-C14:0CoA) → Coenzyme A + 1,2-ditetradecanoyl-sn-glycerol 3-phosphate  (cytosol)
   Genes: ECP03048165_RS19055
   MetaNetX MNXR94333

14. CDP-diacylglycerol synthetase (n-C14:0), EC 2.7.7.41
   CTP + proton + 1,2-ditetradecanoyl-sn-glycerol 3-phosphate → CDP-1,2-ditetradecanoylglycerol + Diphosphate  (cytosol)
   Genes: ECP03048165_RS10110 or ECP03048165_RS02975
   MetaNetX MNXR82152

15. CDP-Diacylglycerol pyrophostatase (n-C14:0), EC 3.6.1.26
   CDP-1,2-ditetradecanoylglycerol + Water → CMP + 2 proton + 1,2-ditetradecanoyl-sn-glycerol 3-phosphate  (cytosol)
   Genes: ECP03048165_RS23775
   MetaNetX MNXR81884

16. Phosphatidylglycerol synthase (n-C14:0), EC 2.7.8.5
   CDP-1,2-ditetradecanoylglycerol + Glycerol 3-phosphate → CMP + proton + Phosphatidylglycerophosphate (ditetradecanoyl, n-C14:0)  (cytosol)
   Genes: ECP03048165_RS10105 or ECP03048165_RS12885
   MetaNetX MNXR69693

17. phosphatidylglycerol phosphate phosphatase (n-C14:0), EC 3.1.3.27
   Water + Phosphatidylglycerophosphate (ditetradecanoyl, n-C14:0) → Phosphatidylglycerol (ditetradecanoyl, n-C14:0) + hydrogenphosphate  (cytosol)
   Genes: ECP03048165_RS04610 or ECP03048165_RS09430
   MetaNetX MNXR94243

18. myristoyl-cardiolipin synthase, EC 2.7.8.-
   2 Phosphatidylglycerol (ditetradecanoyl, n-C14:0) ⇌ cardiolipin (tetratetradecanoyl, n-C14:0) + Glycerol  (cytosol)
   Genes: ECP03048165_RS09265 or ECP03048165_RS15490
   MetaNetX MNXR94338

19. palmitoyl-cardiolipin synthase, EC 2.7.8.-
   2 Phosphatidylglycerol (dihexadecanoyl, n-C16:0) ⇌ cardiolipin (tetrahexadecanoyl, n-C16:0) + Glycerol  (cytosol)
   Genes: ECP03048165_RS15490 or ECP03048165_RS09265
   MetaNetX MNXR80553

20. stearoyl-cardiolipin synthase, EC 2.7.8.-
   2 Phosphatidylglycerol (dioctadecanoyl, n-C18:0) ⇌ cardiolipin (tetraoctadecanoyl, n-C18:0) + Glycerol  (cytosol)
   Genes: ECP03048165_RS15490 or ECP03048165_RS09265
   MetaNetX MNXR80555

21. anteisopentadecanoyl-cardiolipin synthase, EC 2.7.8.-
   2 Phosphatidylglycerol (12-methyl-tetradecanoyl, anteiso-C15) ⇌ cardiolipin (12-methyl-tetradecanoyl, anteiso-C15) + Glycerol  (cytosol)
   Genes: ECP03048165_RS15490 or ECP03048165_RS09265
   MetaNetX MNXR80560

22. anteisoheptadecanoyl-cardiolipin synthase, EC 2.7.8.-
   2 Phosphatidylglycerol (14-methyl-hexadecanoyl, anteiso-C17) ⇌ cardiolipin (14-methyl-hexadecanoyl, anteiso-C17) + Glycerol  (cytosol)
   Genes: ECP03048165_RS09265 or ECP03048165_RS15490
   MetaNetX MNXR80557

23. isotetradecanoyl-cardiolipin synthase, EC 2.7.8.-
   2 Phosphatidylglycerol (12-methyltridecanoyl, iso-C14) ⇌ cardiolipin (12-methyl-tridecanoyl, iso-C14) + Glycerol  (cytosol)
   Genes: ECP03048165_RS09265 or ECP03048165_RS15490
   MetaNetX MNXR80558

24. isopentadecanoyl-cardiolipin synthase, EC 2.7.8.-
   2 Phosphatidylglycerol (13-methyltetradecanoyl, iso-C15) ⇌ cardiolipin (13-methyl-tetradecanoyl, iso-C15) + Glycerol  (cytosol)
   Genes: ECP03048165_RS15490 or ECP03048165_RS09265
   MetaNetX MNXR80559

25. isohexadecanoyl-cardiolipin synthase, EC 2.7.8.-
   2 Phosphatidylglycerol (14-methylpentadecanoyl, iso-C16) ⇌ cardiolipin (14-methyl-pentadecanoyl, iso-C16) + Glycerol  (cytosol)
   Genes: ECP03048165_RS09265 or ECP03048165_RS15490
   MetaNetX MNXR80561

26. isoheptadecanoyl-cardiolipin synthase, EC 2.7.8.-
   2 Phosphatidylglycerol (15-methyl-hexadecanoyl, iso-C17) ⇌ cardiolipin (15-methyl-hexadecanoyl, iso-C17) + Glycerol  (cytosol)
   Genes: ECP03048165_RS15490 or ECP03048165_RS09265
   MetaNetX MNXR80556

27. Glycerol dehydrogenase, EC 1.1.1.6
   Glycerol + Nicotinamide adenine dinucleotide → glycerone + proton + Nicotinamide adenine dinucleotide - reduced  (cytosol)
   Genes: ECP03048165_RS23965 or ECP03048165_RS05435
   MetaNetX MNXR69172

28. Glycerol Kinase, EC 2.7.1.30
   ATP + Glycerol → ADP + Glycerol 3-phosphate + proton  (cytosol)
   Genes: ECP03048165_RS23815
   Rhea 21647; KEGG R00847; MetaNetX MNXR100348

29. glycerol-3-phosphate acyltransferase (C12:0), EC 2.3.1.15
   Dodecanoyl-ACP (n-C12:0ACP) + Glycerol 3-phosphate → 1-acyl-sn-glycerol 3-phosphate(2-) + acyl carrier protein  (cytosol)
   Genes: ECP03048165_RS24435 or (ECP03048165_RS08285 and ECP03048165_RS19260)
   MetaNetX MNXR55513

30. 1-tetradecanoyl-sn-glycerol 3-phosphate O-acyltransferase (n-C12:0), EC 2.3.1.51
   1-acyl-sn-glycerol 3-phosphate(2-) + Dodecanoyl-ACP (n-C12:0ACP) → acyl carrier protein + 1,2-didodecanoyl-sn-glycerol 3-phosphate  (cytosol)
   Genes: ECP03048165_RS19055
   MetaNetX MNXR68311

31. CDP-diacylglycerol synthetase (n-C12:0), EC 2.7.7.41
   CTP + proton + 1,2-didodecanoyl-sn-glycerol 3-phosphate → CDP-1,2-didodecanoylglycerol + Diphosphate  (cytosol)
   Genes: ECP03048165_RS02975 or ECP03048165_RS10110
   MetaNetX MNXR68647

32. CDP-Diacylglycerol pyrophostatase (n-C12:0), EC 3.6.1.26
   CDP-1,2-didodecanoylglycerol + Water → CMP + 2 proton + 1,2-didodecanoyl-sn-glycerol 3-phosphate  (cytosol)
   Genes: ECP03048165_RS23775
   MetaNetX MNXR68488

33. Phosphatidylglycerol synthase (n-C12:0), EC 2.7.8.5
   CDP-1,2-didodecanoylglycerol + Glycerol 3-phosphate → CMP + proton + Phosphatidylglycerophosphate (didodecanoyl, n-C12:0)  (cytosol)
   Genes: ECP03048165_RS12885 or ECP03048165_RS10105
   MetaNetX MNXR69692

34. phosphatidylglycerol phosphate phosphatase (n-C14:0), EC 3.1.3.27
   Water + Phosphatidylglycerophosphate (didodecanoyl, n-C12:0) → Phosphatidylglycerol (didodecanoyl, n-C12:0) + hydrogenphosphate  (cytosol)
   Genes: ECP03048165_RS04610 or ECP03048165_RS09430
   MetaNetX MNXR69680

35. Phosphatidylserine syntase (n-C12:0), EC 2.7.8.8
   CDP-1,2-didodecanoylglycerol + L-serine → CMP + proton + phosphatidylserine (didodecanoyl, n-C12:0)  (cytosol)
   Genes: ECP03048165_RS16605
   MetaNetX MNXR69812

36. Phosphatidylserine decarboxylase (n-C12:0), EC 4.1.1.65
   proton + phosphatidylserine (didodecanoyl, n-C12:0) → Carbon dioxide + phosphatidylethanolamine (didodecanoyl, n-C12:0)  (cytosol)
   Genes: ECP03048165_RS25075
   MetaNetX MNXR84034

37. Lysophospholipase L1 (2-acylglycerophosphotidate, n-C12:0), EC 3.1.1.5
   1-acyl-sn-glycerol 3-phosphate(2-) + Water → laurate + Glycerol 3-phosphate + proton  (cytosol)
   Genes: ECP03048165_RS23285
   MetaNetX MNXR3269

38. glycerol-3-phosphate acyltransferase (C14:0), EC 2.3.1.15
   Glycerol 3-phosphate + Myristoyl-ACP (n-C14:0ACP) → 1-tetradecanoyl-sn-glycerol 3-phosphate + acyl carrier protein  (cytosol)
   Genes: ECP03048165_RS24435 or (ECP03048165_RS19260 and ECP03048165_RS08285)
   MetaNetX MNXR69065

39. 1-tetradecanoyl-sn-glycerol 3-phosphate O-acyltransferase (n-C14:0), EC 2.3.1.51
   1-tetradecanoyl-sn-glycerol 3-phosphate + Myristoyl-ACP (n-C14:0ACP) → acyl carrier protein + 1,2-ditetradecanoyl-sn-glycerol 3-phosphate  (cytosol)
   Genes: ECP03048165_RS19055
   MetaNetX MNXR81582

40. Lysophospholipase L1 (2-acylglycerophosphotidate, n-C14:0), EC 3.1.1.5
   1-tetradecanoyl-sn-glycerol 3-phosphate + Water → Glycerol 3-phosphate + proton + tetradecanoate (n-C14:0)  (cytosol)
   Genes: ECP03048165_RS23285
   MetaNetX MNXR3270

41. glycerol-3-phosphate acyltransferase (C14:1), EC 2.3.1.15
   Glycerol 3-phosphate + cis-tetradec-7-enoyl-[acyl-carrier protein] (n-C14:1) → 1-tetradec-7-enoyl-sn-glycerol 3-phosphate + acyl carrier protein  (cytosol)
   Genes: ECP03048165_RS24435 or (ECP03048165_RS08285 and ECP03048165_RS19260)
   MetaNetX MNXR69066

42. 1-tetradec-7-enoyl-sn-glycerol 3-phosphate O-acyltransferase (n-C14:1), EC 2.3.1.51
   1-tetradec-7-enoyl-sn-glycerol 3-phosphate + cis-tetradec-7-enoyl-[acyl-carrier protein] (n-C14:1) → acyl carrier protein + 1,2-ditetradec-7-enoyl-sn-glycerol 3-phosphate  (cytosol)
   Genes: ECP03048165_RS19055
   MetaNetX MNXR68313

43. CDP-diacylglycerol synthetase (n-C14:1), EC 2.7.7.41
   CTP + proton + 1,2-ditetradec-7-enoyl-sn-glycerol 3-phosphate → CDP-1,2-ditetradec-7-enoylglycerol + Diphosphate  (cytosol)
   Genes: ECP03048165_RS10110 or ECP03048165_RS02975
   MetaNetX MNXR68649

44. CDP-Diacylglycerol pyrophostatase (n-C14:1), EC 3.6.1.26
   CDP-1,2-ditetradec-7-enoylglycerol + Water → CMP + 2 proton + 1,2-ditetradec-7-enoyl-sn-glycerol 3-phosphate  (cytosol)
   Genes: ECP03048165_RS23775
   MetaNetX MNXR68490

45. Phosphatidylglycerol synthase (n-C14:1), EC 2.7.8.5
   CDP-1,2-ditetradec-7-enoylglycerol + Glycerol 3-phosphate → CMP + proton + Phosphatidylglycerophosphate (ditetradec-7-enoyl, n-C14:1)  (cytosol)
   Genes: ECP03048165_RS10105 or ECP03048165_RS12885
   MetaNetX MNXR69694

46. phosphatidylglycerol phosphate phosphatase (n-C14:1), EC 3.1.3.27
   Water + Phosphatidylglycerophosphate (ditetradec-7-enoyl, n-C14:1) → Phosphatidylglycerol (ditetradec-7-enoyl, n-C14:1) + hydrogenphosphate  (cytosol)
   Genes: ECP03048165_RS04610 or ECP03048165_RS09430
   MetaNetX MNXR94244

47. Phosphatidylserine syntase (n-C14:1), EC 2.7.8.8
   CDP-1,2-ditetradec-7-enoylglycerol + L-serine → CMP + proton + phosphatidylserine (ditetradec-7-enoyl, n-C14:1)  (cytosol)
   Genes: ECP03048165_RS16605
   MetaNetX MNXR69814

48. Phosphatidylserine decarboxylase (n-C14:1), EC 4.1.1.65
   proton + phosphatidylserine (ditetradec-7-enoyl, n-C14:1) → Carbon dioxide + phosphatidylethanolamine (ditetradec-7-enoyl, n-C14:1)  (cytosol)
   Genes: ECP03048165_RS25075
   MetaNetX MNXR94266

49. Lysophospholipase L1 (2-acylglycerophosphotidate, n-C14:1), EC 3.1.1.5
   1-tetradec-7-enoyl-sn-glycerol 3-phosphate + Water → Glycerol 3-phosphate + proton + tetradecenoate (n-C14:1)  (cytosol)
   Genes: ECP03048165_RS23285
   MetaNetX MNXR69333

50. glycerol-3-phosphate acyltransferase (C16:0), EC 2.3.1.15
   Glycerol 3-phosphate + Palmitoyl-ACP (n-C16:0ACP) → 1-hexadecanoyl-sn-glycerol 3-phosphate + acyl carrier protein  (cytosol)
   Genes: ECP03048165_RS24435 or (ECP03048165_RS08285 and ECP03048165_RS19260)
   MetaNetX MNXR69067

51. palmitoyl-1-acylglycerol-3-phosphate O-acyltransferase, EC 2.3.1.51
   1-hexadecanoyl-sn-glycerol 3-phosphate + Palmitoyl-CoA (n-C16:0CoA) → Coenzyme A + 1,2-dihexadecanoyl-sn-glycerol 3-phosphate  (cytosol)
   Genes: ECP03048165_RS19055
   MetaNetX MNXR94332

52. CDP-diacylglycerol synthetase (n-C16:0), EC 2.7.7.41
   CTP + proton + 1,2-dihexadecanoyl-sn-glycerol 3-phosphate → CDP-1,2-dihexadecanoylglycerol + Diphosphate  (cytosol)
   Genes: ECP03048165_RS02975 or ECP03048165_RS10110
   MetaNetX MNXR82153

53. CDP-Diacylglycerol pyrophostatase (n-C16:0), EC 3.6.1.26
   CDP-1,2-dihexadecanoylglycerol + Water → CMP + 2 proton + 1,2-dihexadecanoyl-sn-glycerol 3-phosphate  (cytosol)
   Genes: ECP03048165_RS23775
   MetaNetX MNXR81885

54. Phosphatidylglycerol synthase (n-C16:0), EC 2.7.8.5
   CDP-1,2-dihexadecanoylglycerol + Glycerol 3-phosphate → CMP + proton + Phosphatidylglycerophosphate (dihexadecanoyl, n-C16:0)  (cytosol)
   Genes: ECP03048165_RS12885 or ECP03048165_RS10105
   MetaNetX MNXR69695

55. phosphatidylglycerol phosphate phosphatase (n-C16:0), EC 3.1.3.27
   Water + Phosphatidylglycerophosphate (dihexadecanoyl, n-C16:0) → Phosphatidylglycerol (dihexadecanoyl, n-C16:0) + hydrogenphosphate  (cytosol)
   Genes: ECP03048165_RS04610 or ECP03048165_RS09430
   MetaNetX MNXR69683

56. Phosphatidylserine syntase (n-C16:0), EC 2.7.8.8
   CDP-1,2-dihexadecanoylglycerol + L-serine → CMP + proton + phosphatidylserine (dihexadecanoyl, n-C16:0)  (cytosol)
   Genes: ECP03048165_RS16605
   MetaNetX MNXR69815

57. Phosphatidylserine decarboxylase (n-C16:0), EC 4.1.1.65
   proton + phosphatidylserine (dihexadecanoyl, n-C16:0) → Carbon dioxide + phosphatidylethanolamine (dihexadecanoyl, n-C16:0)  (cytosol)
   Genes: ECP03048165_RS25075
   MetaNetX MNXR69804

58. 1-hexadecanoyl-sn-glycerol 3-phosphate O-acyltransferase (n-C16:0), EC 2.3.1.51
   1-hexadecanoyl-sn-glycerol 3-phosphate + Palmitoyl-ACP (n-C16:0ACP) → acyl carrier protein + 1,2-dihexadecanoyl-sn-glycerol 3-phosphate  (cytosol)
   Genes: ECP03048165_RS19055
   MetaNetX MNXR81583

59. Lysophospholipase L1 (2-acylglycerophosphotidate, n-C16:0), EC 3.1.1.5
   1-hexadecanoyl-sn-glycerol 3-phosphate + Water → Glycerol 3-phosphate + proton + Hexadecanoate (n-C16:0)  (cytosol)
   Genes: ECP03048165_RS23285
   MetaNetX MNXR69334

60. glycerol-3-phosphate acyltransferase (C16:1), EC 2.3.1.15
   Glycerol 3-phosphate + cis-hexadec-9-enoyl-[acyl-carrier protein] (n-C16:1) → 1-hexadec-9-enoyl-sn-glycerol 3-phosphate + acyl carrier protein  (cytosol)
   Genes: ECP03048165_RS24435 or (ECP03048165_RS08285 and ECP03048165_RS19260)
   MetaNetX MNXR82925

61. 1-hexadec-7-enoyl-sn-glycerol 3-phosphate O-acyltransferase (n-C16:1), EC 2.3.1.51
   1-hexadec-9-enoyl-sn-glycerol 3-phosphate + cis-hexadec-9-enoyl-[acyl-carrier protein] (n-C16:1) → acyl carrier protein + 1,2-dihexadec-9-enoyl-sn-glycerol 3-phosphate  (cytosol)
   Genes: ECP03048165_RS19055
   MetaNetX MNXR81585

62. CDP-diacylglycerol synthetase (n-C16:1), EC 2.7.7.41
   CTP + proton + 1,2-dihexadec-9-enoyl-sn-glycerol 3-phosphate → CDP-1,2-dihexadec-9-enoylglycerol + Diphosphate  (cytosol)
   Genes: ECP03048165_RS10110 or ECP03048165_RS02975
   MetaNetX MNXR68652

63. CDP-Diacylglycerol pyrophostatase (n-C16:1), EC 3.6.1.26
   CDP-1,2-dihexadec-9-enoylglycerol + Water → CMP + 2 proton + 1,2-dihexadec-9-enoyl-sn-glycerol 3-phosphate  (cytosol)
   Genes: ECP03048165_RS23775
   MetaNetX MNXR68493

64. Phosphatidylglycerol synthase (n-C16:1), EC 2.7.8.5
   CDP-1,2-dihexadec-9-enoylglycerol + Glycerol 3-phosphate → CMP + proton + Phosphatidylglycerophosphate (dihexadec-9-enoyl, n-C16:1)  (cytosol)
   Genes: ECP03048165_RS10105 or ECP03048165_RS12885
   MetaNetX MNXR69697

65. phosphatidylglycerol phosphate phosphatase (n-C16:1), EC 3.1.3.27
   Water + Phosphatidylglycerophosphate (dihexadec-9-enoyl, n-C16:1) → Phosphatidylglycerol (dihexadec-9-enoyl, n-C16:1) + hydrogenphosphate  (cytosol)
   Genes: ECP03048165_RS04610 or ECP03048165_RS09430
   MetaNetX MNXR69685

66. Phosphatidylserine syntase (n-C16:1), EC 2.7.8.8
   CDP-1,2-dihexadec-9-enoylglycerol + L-serine → CMP + proton + phosphatidylserine (dihexadec-9-enoyl, n-C16:1)  (cytosol)
   Genes: ECP03048165_RS16605
   MetaNetX MNXR69816

67. Phosphatidylserine decarboxylase (n-C16:1), EC 4.1.1.65
   proton + phosphatidylserine (dihexadec-9-enoyl, n-C16:1) → Carbon dioxide + phosphatidylethanolamine (dihexadec-9enoyl, n-C16:1)  (cytosol)
   Genes: ECP03048165_RS25075
   MetaNetX MNXR84036

68. Lysophospholipase L1 (2-acylglycerophosphotidate, n-C16:1), EC 3.1.1.5
   1-hexadec-9-enoyl-sn-glycerol 3-phosphate + Water → Glycerol 3-phosphate + proton + Hexadecenoate (n-C16:1)  (cytosol)
   Genes: ECP03048165_RS23285
   MetaNetX MNXR80380

69. glycerol-3-phosphate acyltransferase (C18:0), EC 2.3.1.15
   Glycerol 3-phosphate + Octadecanoyl-ACP (n-C18:0ACP) → 1-octadecanoyl-sn-glycerol 3-phosphate + acyl carrier protein  (cytosol)
   Genes: ECP03048165_RS24435 or (ECP03048165_RS08285 and ECP03048165_RS19260)
   MetaNetX MNXR82926

70. stearoyl-1-acylglycerol-3-phosphate O-acyltransferase, EC 2.3.1.51
   1-octadecanoyl-sn-glycerol 3-phosphate + Stearoyl-CoA (n-C18:0CoA) → Coenzyme A + 1,2-dioctadecanoyl-sn-glycerol 3-phosphate  (cytosol)
   Genes: ECP03048165_RS19055
   MetaNetX MNXR94334

71. CDP-diacylglycerol synthetase (n-C18:0), EC 2.7.7.41
   CTP + proton + 1,2-dioctadecanoyl-sn-glycerol 3-phosphate → CDP-1,2-dioctadecanoylglycerol + Diphosphate  (cytosol)
   Genes: ECP03048165_RS10110 or ECP03048165_RS02975
   MetaNetX MNXR82154

72. CDP-Diacylglycerol pyrophostatase (n-C18:0), EC 3.6.1.26
   CDP-1,2-dioctadecanoylglycerol + Water → CMP + 2 proton + 1,2-dioctadecanoyl-sn-glycerol 3-phosphate  (cytosol)
   Genes: ECP03048165_RS23775
   MetaNetX MNXR81886

73. Phosphatidylglycerol synthase (n-C18:0), EC 2.7.8.5
   CDP-1,2-dioctadecanoylglycerol + Glycerol 3-phosphate → CMP + proton + Phosphatidylglycerophosphate (dioctadecanoyl, n-C18:0)  (cytosol)
   Genes: ECP03048165_RS12885 or ECP03048165_RS10105
   MetaNetX MNXR69698

74. phosphatidylglycerol phosphate phosphatase (n-C18:0), EC 3.1.3.27
   Water + Phosphatidylglycerophosphate (dioctadecanoyl, n-C18:0) → Phosphatidylglycerol (dioctadecanoyl, n-C18:0) + hydrogenphosphate  (cytosol)
   Genes: ECP03048165_RS04610 or ECP03048165_RS09430
   MetaNetX MNXR69686

75. Phosphatidylserine syntase (n-C18:0), EC 2.7.8.8
   CDP-1,2-dioctadecanoylglycerol + L-serine → CMP + proton + phosphatidylserine (dioctadecanoyl, n-C18:0)  (cytosol)
   Genes: ECP03048165_RS16605
   MetaNetX MNXR69817

76. Phosphatidylserine decarboxylase (n-C18:0), EC 4.1.1.65
   proton + phosphatidylserine (dioctadecanoyl, n-C18:0) → Carbon dioxide + phosphatidylethanolamine (dioctadecanoyl, n-C18:0)  (cytosol)
   Genes: ECP03048165_RS25075
   MetaNetX MNXR69806

77. 1-octadecanoyl-sn-glycerol 3-phosphate O-acyltransferase (n-C18:0), EC 2.3.1.51
   1-octadecanoyl-sn-glycerol 3-phosphate + Octadecanoyl-ACP (n-C18:0ACP) → acyl carrier protein + 1,2-dioctadecanoyl-sn-glycerol 3-phosphate  (cytosol)
   Genes: ECP03048165_RS19055
   MetaNetX MNXR81586

78. Lysophospholipase L1 (2-acylglycerophosphotidate, n-C18:0), EC 3.1.1.5
   1-octadecanoyl-sn-glycerol 3-phosphate + Water → Glycerol 3-phosphate + proton + octadecanoate (n-C18:0)  (cytosol)
   Genes: ECP03048165_RS23285
   MetaNetX MNXR69336

79. glycerol-3-phosphate acyltransferase (C18:1), EC 2.3.1.15
   Glycerol 3-phosphate + cis-octadec-11-enoyl-[acyl-carrier protein] (n-C18:1) → 1-octadec-11-enoyl-sn-glycerol 3-phosphate + acyl carrier protein  (cytosol)
   Genes: ECP03048165_RS24435 or (ECP03048165_RS08285 and ECP03048165_RS19260)
   MetaNetX MNXR82928

80. 1-octadec-7-enoyl-sn-glycerol 3-phosphate O-acyltransferase (n-C18:1), EC 2.3.1.51
   1-octadec-11-enoyl-sn-glycerol 3-phosphate + cis-octadec-11-enoyl-[acyl-carrier protein] (n-C18:1) → acyl carrier protein + 1,2-dioctadec-11-enoyl-sn-glycerol 3-phosphate  (cytosol)
   Genes: ECP03048165_RS19055
   MetaNetX MNXR81588

81. CDP-diacylglycerol synthetase (n-C18:1), EC 2.7.7.41
   CTP + proton + 1,2-dioctadec-11-enoyl-sn-glycerol 3-phosphate → CDP-1,2-dioctadec-11-enoylglycerol + Diphosphate  (cytosol)
   Genes: ECP03048165_RS10110 or ECP03048165_RS02975
   MetaNetX MNXR68654

82. CDP-Diacylglycerol pyrophostatase (n-C18:1), EC 3.6.1.26
   CDP-1,2-dioctadec-11-enoylglycerol + Water → CMP + 2 proton + 1,2-dioctadec-11-enoyl-sn-glycerol 3-phosphate  (cytosol)
   Genes: ECP03048165_RS23775
   MetaNetX MNXR68495

83. Phosphatidylglycerol synthase (n-C18:1), EC 2.7.8.5
   CDP-1,2-dioctadec-11-enoylglycerol + Glycerol 3-phosphate → CMP + proton + Phosphatidylglycerophosphate (dioctadec-11-enoyl, n-C18:1)  (cytosol)
   Genes: ECP03048165_RS12885 or ECP03048165_RS10105
   MetaNetX MNXR69699

84. phosphatidylglycerol phosphate phosphatase (n-C18:1), EC 3.1.3.27
   Water + Phosphatidylglycerophosphate (dioctadec-11-enoyl, n-C18:1) → Phosphatidylglycerol (dioctadec-11-enoyl, n-C18:1) + hydrogenphosphate  (cytosol)
   Genes: ECP03048165_RS04610 or ECP03048165_RS09430
   MetaNetX MNXR69687

85. Phosphatidylserine syntase (n-C18:1), EC 2.7.8.8
   CDP-1,2-dioctadec-11-enoylglycerol + L-serine → CMP + proton + phosphatidylserine (dioctadec-11-enoyl, n-C18:1)  (cytosol)
   Genes: ECP03048165_RS16605
   MetaNetX MNXR69818

86. Phosphatidylserine decarboxylase (n-C18:1), EC 4.1.1.65
   proton + phosphatidylserine (dioctadec-11-enoyl, n-C18:1) → Carbon dioxide + phosphatidylethanolamine (dioctadec-11-enoyl, n-C18:1)  (cytosol)
   Genes: ECP03048165_RS25075
   MetaNetX MNXR69807

87. Lysophospholipase L1 (2-acylglycerophosphotidate, n-C18:1), EC 3.1.1.5
   1-octadec-11-enoyl-sn-glycerol 3-phosphate + Water → Glycerol 3-phosphate + proton + octadecenoate (n-C18:1)  (cytosol)
   Genes: ECP03048165_RS23285
   MetaNetX MNXR69337

88. anteisopentadecanoyl-glycerol-3-phosphate O-acyltransferase, EC 2.3.1.15
   fa4coa,Anteiso-C15:0 CoA Anteisopentadecanoyl-CoA + Glycerol 3-phosphate + proton → 1-anteisopentadecanoyl-sn-glycerol 3-phosphate (12-methyl-tetradecanoyl, anteiso-C15) + Coenzyme A  (cytosol)
   Genes: ECP03048165_RS24435 or (ECP03048165_RS19260 and ECP03048165_RS08285)
   MetaNetX MNXR28666

89. anteisopentadecanoyl-1-acylglycerol-3-phosphate O-acyltransferase, EC 2.3.1.51
   1-anteisopentadecanoyl-sn-glycerol 3-phosphate (12-methyl-tetradecanoyl, anteiso-C15) + fa4coa,Anteiso-C15:0 CoA Anteisopentadecanoyl-CoA → Coenzyme A + proton + 1,2-dianteisopentadecanoyl-sn-glycerol 3-phosphate (12-methyl-tetradecanoyl, anteiso-C15)  (cytosol)
   Genes: ECP03048165_RS19055
   MetaNetX MNXR28675

90. anteisopentadecanoyl-phosphatidate cytidylyltransferase, EC 2.7.7.41
   CTP + proton + 1,2-dianteisopentadecanoyl-sn-glycerol 3-phosphate (12-methyl-tetradecanoyl, anteiso-C15) → CDP-1,2-dianteisopentadecanoylglycerol (12-methyl-tetradecanoyl, anteiso-C15) + Diphosphate  (cytosol)
   Genes: ECP03048165_RS10110 or ECP03048165_RS02975
   MetaNetX MNXR80505

91. anteisopentadecanoyl-CDPdiacylglycerolsn-glycerol-3-phosphate 3-phosphatidyltransferase, EC 2.7.8.5
   CDP-1,2-dianteisopentadecanoylglycerol (12-methyl-tetradecanoyl, anteiso-C15) + Glycerol 3-phosphate → CMP + proton + Phosphatidylglycerophosphate (12-methyl-tetradecanoyl, anteiso-C15)  (cytosol)
   Genes: ECP03048165_RS10105 or ECP03048165_RS12885
   MetaNetX MNXR28720

92. anteisopentadecanoyl-Phosphatidylglycerophosphate phosphohydrolase, EC 3.1.3.27
   Water + Phosphatidylglycerophosphate (12-methyl-tetradecanoyl, anteiso-C15) → Phosphatidylglycerol (12-methyl-tetradecanoyl, anteiso-C15) + hydrogenphosphate  (cytosol)
   Genes: ECP03048165_RS04610 or ECP03048165_RS09430
   MetaNetX MNXR28726

93. anteisopentadecanoyl-CDPdiacylglycerol-serine O-phosphatidyltransferase, EC 2.7.8.8
   CDP-1,2-dianteisopentadecanoylglycerol (12-methyl-tetradecanoyl, anteiso-C15) + L-serine → CMP + proton + Phosphatidylserine (12-methyl-tetradecanoyl, anteiso-C15)  (cytosol)
   Genes: ECP03048165_RS16605
   MetaNetX MNXR28687

94. anteisopentadecanoyl-phosphatidylserine decarboxylase, EC 4.1.1.65
   proton + Phosphatidylserine (12-methyl-tetradecanoyl, anteiso-C15) → Carbon dioxide + Phosphatidylethanolamine (12-methyl-tetradecanoyl, anteiso-C15)  (cytosol)
   Genes: ECP03048165_RS25075
   MetaNetX MNXR28693

95. anteisoheptadecanoyl-glycerol-3-phosphate O-acyltransferase, EC 2.3.1.15
   fa12coa,Anteiso-C17:0 CoA Anteisoheptadecanoyl-CoA + Glycerol 3-phosphate → 1-anteisoheptadecanoyl-sn-glycerol 3-phosphate (14-methyl-hexadecanoyl, anteiso-C17) + Coenzyme A  (cytosol)
   Genes: ECP03048165_RS24435 or (ECP03048165_RS19260 and ECP03048165_RS08285)
   MetaNetX MNXR28663

96. anteisoheptadecanoyl-1-acylglycerol-3-phosphate O-acyltransferase, EC 2.3.1.51
   1-anteisoheptadecanoyl-sn-glycerol 3-phosphate (14-methyl-hexadecanoyl, anteiso-C17) + fa12coa,Anteiso-C17:0 CoA Anteisoheptadecanoyl-CoA → Coenzyme A + 1,2-dianteisoheptadecanoyl-sn-glycerol 3-phosphate (14-methyl-hexadecanoyl, anteiso-C17)  (cytosol)
   Genes: ECP03048165_RS19055
   MetaNetX MNXR28671

97. anteisoheptadecanoyl-phosphatidate cytidylyltransferase, EC 2.7.7.41
   CTP + proton + 1,2-dianteisoheptadecanoyl-sn-glycerol 3-phosphate (14-methyl-hexadecanoyl, anteiso-C17) → CDP-1,2-dianteisoheptadecanoylglycerol (14-methyl-hexadecanoyl, anteiso-C17) + Diphosphate  (cytosol)
   Genes: ECP03048165_RS02975 or ECP03048165_RS10110
   MetaNetX MNXR80502

98. anteisoheptadecanoyl-CDPdiacylglycerolsn-glycerol-3-phosphate 3-phosphatidyltransferase, EC 2.7.8.5
   CDP-1,2-dianteisoheptadecanoylglycerol (14-methyl-hexadecanoyl, anteiso-C17) + Glycerol 3-phosphate → CMP + proton + Phosphatidylglycerophosphate (14-methyl-hexadecanoyl, anteiso-C17)  (cytosol)
   Genes: ECP03048165_RS12885 or ECP03048165_RS10105
   MetaNetX MNXR28717

Subsystem: Glycerophospholipid metabolism